One subsystem of Gut microbiome atlas model msp_0079, a genome-scale metabolic model of [Clostridium] sp. CAG:7 (metagenomic species pangenome msp_0079): 5 reactions.
The model file names no subsystems; reactions are grouped by the subsystem or pathway that their identifiers have in BiGG, VMH, KEGG or MetaCyc, so a group may be only a fragment of its pathway.

reaction | equation | compartment | EC | gene rule | PMID
3'-Phospho-5'-adenylyl sulfate 3'(2')-phosphohydrolase | H2O + 3-phosphoadenylylsulfate => Phosphate + H+ + APS | cytosol | 3.1.3.7 | - | -
Sulfur:oxygen oxidoreductase | H2O + O2 + S => H+ + Sulfite | cytosol | 1.13.11.18 | - | -
Sulfite:oxygen oxidoreductase | H2O + O2 + Sulfite => H2O2 + Sulfate + H+ | cytosol | 1.8.3.1 | - | -
thiosulfate:cyanide sulfurtranserase | Sulfite + Thiocyanate => HCN + H2S2O3 | cytosol | 2.8.1.1 | - | -
adenosine 3',5'-bisphosphate,sulfite:oxidized-thioredoxin oxidoreductase | 3-phosphoadenylylsulfate + trdrd => Adenosine 3-5-bisphosphate + Sulfite + trdox | cytosol | 1.8.4.8 | - | -

Subsystem: Sulfur metabolism